IMP synthesis in an organism or community that the file does not name
Subsystem of Model Exported from COBRA Toolbox (emilpaulitz/PCM), a genome-scale metabolic model of an organism or community that the file does not name. It holds 7 reactions and 7 genes.

reaction | equation | compartment | EC | gene rule | PMID
AICAR transformylase | 10-Formyltetrahydrofolate + 5-amino-1-(5-phospho-D-ribosyl)imidazole-4-carboxamide -> 5,6,7,8-Tetrahydrofolate + 5-Formamidoimidazole-4-carboxamide ribotide | chloroplast | 2.1.2.3 | ATTaz_0_2G34000 | -
PRAM_GAR lygase | Adenosine 5-triphosphate + Glycine + 5-phospho-beta-D-ribosylaminium -> Adenosine 5-diphosphate + Orthophosphate + H+, proton + 5-phosphoribosylglycineamide | chloroplast | 6.3.4.13 | ATTaz_0_1G18610 | -
MTHF_nfgar formyltransferase | 10-Formyltetrahydrofolate + 5-phosphoribosylglycineamide -> H+, proton + 5,6,7,8-Tetrahydrofolate + 5-phosphoribosyl-formylglycinamide | chloroplast | 2.1.2.2 | ATTaz_0_1G37500 | -
FGAM_L-glutamate amido-ligase | H2O, water + Adenosine 5-triphosphate + Glutamine + 5-phosphoribosyl-formylglycinamide -> Adenosine 5-diphosphate + Orthophosphate + Glutamate + H+, proton + 5-phosphoribosyl-N-formyl glycineamidine | chloroplast | 6.3.5.3 | ATTaz_0_1G65600 | -
2-Formamido-5-phospo-ribosyl acetamide cyclo-ligase | Adenosine 5-triphosphate + 5-phosphoribosyl-N-formyl glycineamidine -> Adenosine 5-diphosphate + Orthophosphate + H+, proton + 5-Aminoimidazole ribonucleotide | chloroplast | 6.3.3.1 | ATTaz_0_3G50510 | -
PIMCAR carboxy-lyase | CO2, carbon dioxide + 5-Aminoimidazole ribonucleotide -> H+, proton + 5-amino-1-(5-phosphonato-D-ribosyl)imidazolium-4-carboxylate | chloroplast | 4.1.1.21 | ATTaz_0_2G36570 | -
SAICAR synthetase | Adenosine 5-triphosphate + Aspartate + 5-amino-1-(5-phosphonato-D-ribosyl)imidazolium-4-carboxylate -> Adenosine 5-diphosphate + Orthophosphate + 2 H+, proton + (2S)-2-[5-amino-1-(5-O-phosphonato-beta-D-ribosyl)imidazole-4-carboxamido]succinate | chloroplast | 6.3.2.6 | ATTaz_0_3G30420 | -

Genes: ATTaz_0_2G34000, ATTaz_0_1G65600, ATTaz_0_3G50510, ATTaz_0_1G37500, ATTaz_0_2G36570, ATTaz_0_1G18610, ATTaz_0_3G30420